L-arginine biosynthesis II (acetyl cycle) in Flagellimonas algicola
Subsystem of Allomuricauda_algicola (AuReMe/HoloInteract), a genome-scale metabolic model of Flagellimonas algicola. It holds 7 reactions and 7 genes.

1. argininosuccinate synthase
   L-aspartate + L-citrulline + ATP → H+ + L-arginino-succinate + diphosphate + AMP  (cytosol)
   Genes: FGG15_RS15155

2. argininosuccinate lyase
   L-arginino-succinate ⇌ L-arginine + fumarate  (cytosol)
   Genes: FGG15_RS15100

3. carbamoyl-phosphate synthase large subunit
   2 ATP + L-glutamine + hydrogencarbonate + H2O → L-glutamate + carbamoyl phosphate + 2 ADP + phosphate + 2 H+  (cytosol)
   Genes: (FGG15_RS08395) or (FGG15_RS05065)

4. n-acetylglutamate synthase
   L-glutamate + N-acetyl-L-ornithine → N-acetyl-L-glutamate + L-ornithine  (cytosol)
   Genes: FGG15_RS02860

5. acetylglutamate kinase
   N-acetyl-L-glutamate + ATP ⇌ N-acetylglutamyl-phosphate + ADP  (cytosol)
   Genes: FGG15_RS15115

6. N-acetyl-gamma-glutamyl-phosphate reductase
   N-acetyl-L-glutamate 5-semialdehyde + NADP+ + phosphate ⇌ H+ + N-acetylglutamyl-phosphate + NADPH  (cytosol)
   Genes: FGG15_RS15150

7. n-acetylglutamate synthase
   L-glutamate + acetyl-CoA ⇌ H+ + N-acetyl-L-glutamate + CoA  (cytosol)
   Genes: FGG15_RS02860